One subsystem of ArabidopsisCoreModel (emilpaulitz/PCM), a genome-scale metabolic model of Arabidopsis thaliana: 65 reactions and 63 genes.
The model file names no subsystems; reactions are grouped by the subsystem or pathway that their identifiers have in BiGG, VMH, KEGG or MetaCyc, so a group may be only a fragment of its pathway.

1. Adenosyl cobinamide phosphate guanyltransferase, EC 2.7.1.156
   H+ + Adenosyl cobinamide phosphate + GTP => Adenosine-GDP-cobinamide + Diphosphate  (chloroplast)
   Genes: slr0216

2. Adenosylcobalamin 5''-phosphate synthase, EC 2.7.8.26
   Adenosine-GDP-cobinamide + alpha-Ribazole => H+ + Cobamide coenzyme + GMP  (chloroplast)
   Genes: slr0636

3. 4-amino-4-deoxychorismate synthase, EC 2.6.1.85
   L-Glutamine + Chorismate => L-Glutamate + 4-Amino-4-deoxychorismate  (chloroplast)
   Genes: slr1979

4. 4-aminobenzoate synthase, EC 4.1.3.38
   4-Amino-4-deoxychorismate => H+ + Pyruvate + 4-Aminobenzoate  (chloroplast)
   Genes: slr0887

5. 1-deoxy-D-xylulose 5-phosphate synthase, EC 2.2.1.7
   H+ + D-Glyceraldehyde 3-phosphate + Pyruvate => CO2 + 1-Deoxy-D-xylulose 5-phosphate  (chloroplast)
   Genes: sll1945

6. 1-deoxy-D-xylulose reductoisomerase, EC 1.1.1.267
   H+ + NADPH + 1-Deoxy-D-xylulose 5-phosphate => NADP+ + 2-C-Methyl-D-erythritol 4-phosphate  (chloroplast)
   Genes: sll0019

7. 2-C-methyl-D-erythritol 4-phosphate cytidylyltransferase, EC 2.7.7.60
   H+ + CTP + 2-C-Methyl-D-erythritol 4-phosphate => Diphosphate + 4-(Cytidine 5''-diphospho)-2-C-methyl-D-erythritol  (chloroplast)
   Genes: slr0951

8. 4-(cytidine 5''-diphospho)-2-C-methyl-D-erythritol kinase, EC 2.7.1.148
   Adenosine triphosphate + 4-(Cytidine 5''-diphospho)-2-C-methyl-D-erythritol => H+ + Adenosine diphosphate + 2-Phospho-4-(cytidine 5''-diphospho)-2-C-methyl-D-erythritol  (chloroplast)
   Genes: sll0711

9. 2-C-methyl-D-erythritol 2,4-cyclodiphosphate synthase, EC 4.6.1.12
   2-Phospho-4-(cytidine 5''-diphospho)-2-C-methyl-D-erythritol => CMP + 2-C-Methyl-D-erythritol 2,4-cyclodiphosphate  (chloroplast)
   Genes: slr1542

10. dihydrofolate synthase, EC 6.3.2.12
   Adenosine triphosphate + L-Glutamate + Dihydropteroate => H+ + Adenosine diphosphate + Orthophosphate + Dihydrofolate  (chloroplast)
   Genes: sll1612

11. dihydrofolate reductase, EC 1.5.1.3
   H+ + NADPH + Dihydrofolate <=> 5,6,7,8-Tetrahydrofolate + NADP+  (chloroplast)
   Genes: slr2026

12. gamma-glutamylcysteine synthetase, EC 6.3.2.2
   Adenosine triphosphate + L-Glutamate + L-Cysteine => H+ + Adenosine diphosphate + Orthophosphate + gamma-L-Glutamyl-L-cysteine  (chloroplast)
   Genes: slr0990

13. glutathione synthetase, EC 6.3.2.3
   Adenosine triphosphate + Glycine + gamma-L-Glutamyl-L-cysteine => H+ + Adenosine diphosphate + Orthophosphate + Glutathione  (chloroplast)
   Genes: slr1238

14. Glutamyl-tRNA synthetase, EC 6.1.1.17
   Adenosine triphosphate + L-Glutamate + tRNA(Glu) => Adenosine 5-phosphate + Diphosphate + L-Glutamyl-tRNA(Glu)  (chloroplast)
   Genes: sll0179

15. glutamyl-tRNA reductase, EC 1.2.1.70
   H+ + NADPH + L-Glutamyl-tRNA(Glu) => NADP+ + (S)-4-Amino-5-oxopentanoate + tRNA(Glu)  (chloroplast)
   Genes: slr1808

16. adenosylcobyric acid synthase (glutamine-hydrolysing), EC 6.3.5.10
   4 H2O + 4 Adenosine triphosphate + 4 L-Glutamine + Adenosyl cobyrinate a,c diamide => 4 H+ + 4 Adenosine diphosphate + 4 Orthophosphate + 4 L-Glutamate + Adenosyl cobyrinate hexaamide  (chloroplast)
   Genes: slr0618

17. 8-amino-7-oxononanoate synthase, EC 2.3.1.47
   H+ + L-Alanine + 6-Carboxyhexanoyl-CoA <=> CO2 + CoA + 8-Amino-7-oxononanoate  (chloroplast)
   Genes: slr0917

18. 5-amino-6-(5-phosphoribosylamino)uracil reductase, EC 1.1.1.193
   H+ + NADPH + 5-Amino-6-(5''-phosphoribosylamino)uracil => NADP+ + 5-Amino-6-(5''-phospho-D-ribitylamino)uracil  (chloroplast)
   Genes: slr0066

19. pyrimidine phosphatase, EC 3.1.3.-
   H2O + 5-Amino-6-(5''-phospho-D-ribitylamino)uracil <=> Orthophosphate + 5-Amino-6-(1-D-ribitylamino)uracil  (chloroplast)
   Genes: sll0400

20. riboflavin synthase, EC 2.5.1.-
   L-3,4-Dihydroxybutan-2-one 4-phosphate + 5-Amino-6-(1-D-ribitylamino)uracil => 2 H2O + Orthophosphate + 6,7-Dimethyl-8-(D-ribityl)lumazine  (chloroplast)
   Genes: sll1282

21. riboflavin synthase(b), EC 2.5.1.9
   2 6,7-Dimethyl-8-(D-ribityl)lumazine => Riboflavin + 5-Amino-6-(1-D-ribitylamino)uracil  (chloroplast)
   Genes: sll0300

22. riboflavin kinase, EC 2.7.1.26
   Adenosine triphosphate + Riboflavin => H+ + Adenosine diphosphate + oxidized FMN  (chloroplast)
   Genes: slr1882

23. FMN adenylyltransferase, EC 2.7.7.2
   H+ + Adenosine triphosphate + oxidized FMN => Diphosphate + FAD  (chloroplast)
   Genes: slr1882

24. aspartate 1-decarboxylase, EC 4.1.1.11
   H+ + L-Aspartate => CO2 + beta-Alanine  (chloroplast)
   Genes: sll0892 or sll1641

25. pantothenate synthase, EC 6.3.2.1
   Adenosine triphosphate + beta-Alanine + (R)-Pantoate => H+ + Adenosine 5-phosphate + Diphosphate + Pantothenate  (chloroplast)
   Genes: sll1249

26. pantothenate kinase, EC 2.7.1.33
   Adenosine triphosphate + Pantothenate => H+ + Adenosine diphosphate + D-4''-Phosphopantothenate  (chloroplast)
   Genes: slr0812

27. L-aspartate oxidase (deaminating; oxaloacetate), EC 1.4.3.16
   H2O + O2 + L-Aspartate => H+ + Oxaloacetate + Ammonia + Hydrogen peroxide  (chloroplast)
   Genes: sll0631

28. L-aspartate oxidase, EC 1.4.3.16
   O2 + L-Aspartate => H+ + Hydrogen peroxide + Iminoaspartate  (chloroplast)
   Genes: sll0631

29. quinolinate synthase, EC 2.5.1.72
   Dihydroxyacetone phosphate + Iminoaspartate => 2 H2O + Orthophosphate + Quinolinate  (chloroplast)
   Genes: sll0622

30. nicotinate-nucleotide diphosphorylase (carboxylating), EC 2.4.2.19
   2 H+ + 5-Phosphoribosyl 1-pyrophosphate + Quinolinate => CO2 + Diphosphate + Nicotinate D-ribonucleotide  (chloroplast)
   Genes: slr0936

31. Biotin synthase, EC 2.8.1.6
   S-Adenosyl-L-methionine + Dethiobiotin + Sulfur donor <=> H+ + L-Methionine + 5''-Deoxyadenosine + Biotin  (chloroplast)
   Genes: slr1364

32. 3,4-Dihydroxy-2-butanone-4-phosphate synthase, EC 1.4.99.12
   D-Ribulose 5-phosphate => H+ + Formate + L-3,4-Dihydroxybutan-2-one 4-phosphate  (chloroplast)
   Genes: sll1894

33. dephospho-CoA kinase, EC 2.7.1.24
   Adenosine triphosphate + Dephospho-CoA => H+ + Adenosine diphosphate + CoA  (chloroplast)
   Genes: slr0553

34. GTP cyclohydrolase I, EC 3.5.4.16
   H2O + GTP => H+ + Formate + 7,8-Dihydroneopterin 3''-triphosphate  (chloroplast)
   Genes: slr0426

35. Dihydroneopterin triphosphate pyrophosphatase, EC 3.6.1.-
   H2O + 7,8-Dihydroneopterin 3''-triphosphate => H+ + Diphosphate + Dihydroneopterin phosphate  (chloroplast)
   Genes: sll1076 or slr0787 or slr0920

36. Dihydroneopterin monophosphate dephosphorylase, EC 3.6.1.-
   H2O + Dihydroneopterin phosphate => Orthophosphate + 2-Amino-4-hydroxy-6-(D-erythro-1,2,3-trihydroxypropyl)-7,8-dihydropteridine  (chloroplast)
   Genes: sll1076 or slr0787 or slr0920

37. isochorismate synthase, EC 5.4.99.6
   Chorismate <=> Isochorismate  (chloroplast)
   Genes: sll0603 or slr0817

38. 2-succinyl-6-hydroxy-2,4-cyclohexadiene 1-carboxylate synthase, EC 2.2.1.9
   Isochorismate + Succinate semialdehyde-thiamin diphosphate anion => Pyruvate + Thiamin diphosphate + (1R,6R)-6-Hydroxy-2-succinylcyclohexa-2,4-diene-1-carboxylate  (chloroplast)
   Genes: sll0603

39. O-succinylbenzoate-CoA synthase, EC 4.2.1.113
   (1R,6R)-6-Hydroxy-2-succinylcyclohexa-2,4-diene-1-carboxylate => H2O + 2-Succinylbenzoate  (chloroplast)
   Genes: sll0409

40. o-succinylbenzoate-CoA ligase, EC 6.2.1.26
   Adenosine triphosphate + CoA + 2-Succinylbenzoate => Adenosine 5-phosphate + Diphosphate + 2-Succinylbenzoyl-CoA  (chloroplast)
   Genes: slr0492

41. 2-oxoglutarate decarboxylase, EC 4.1.1.71
   H+ + 2-Oxoglutarate + Thiamin diphosphate => CO2 + Succinate semialdehyde-thiamin diphosphate anion  (chloroplast)
   Genes: sll0603

42. isopentenyl-diphosphate D-isomerase, EC 5.3.3.2
   Isopentenyl diphosphate <=> Dimethylallyl diphosphate  (chloroplast)
   Genes: sll1556

43. dimethylallyltranstransferase, EC 2.1.1.148
   Dimethylallyl diphosphate + Isopentenyl diphosphate => Diphosphate + Geranyl diphosphate  (chloroplast)
   Genes: slr0739

44. geranyltranstransferase, EC 2.5.1.10
   Geranyl diphosphate + Isopentenyl diphosphate => Diphosphate + trans,trans-Farnesyl diphosphate  (chloroplast)
   Genes: slr0739

45. Heme O synthase, EC 2.5.1.-
   H2O + trans,trans-Farnesyl diphosphate + Heme <=> Diphosphate + Heme O  (chloroplast)
   Genes: sll1899

46. Heme A synthase, EC 1.3
   H2O + Heme O <=> 4 H+ + Heme A  (chloroplast)
   Genes: sll1898

47. 3-methyl-2-oxobutanoate hydroxymethyltransferase, EC 2.1.2.11
   H2O + 3-Methyl-2-oxobutanoic acid + 5,10-Methylenetetrahydrofolate => 5,6,7,8-Tetrahydrofolate + 2-Dehydropantoate  (chloroplast)
   Genes: slr0526

48. NAD kinase, EC 2.7.1.23
   Adenosine triphosphate + NAD+ => H+ + Adenosine diphosphate + NADP+  (chloroplast)
   Genes: sll1415 or slr0400

49. NAD nucleosidase, EC 3.2.2.5
   H2O + NAD+ => H+ + ADP-ribose + Nicotinamide  (chloroplast)

50. nicotinamide-nucleotide adenylyltransferase, EC 2.7.7.1
   H+ + Adenosine triphosphate + NMN => NAD+ + Diphosphate  (chloroplast)
   Genes: slr0787

51. Octaprenyl-hydroxybenzoate decarboxylase, EC 4.1.1.-
   H+ + 3-Octaprenyl-4-hydroxybenzoate => CO2 + 2-Octaprenylphenol  (chloroplast)
   Genes: sll0936 or slr1099

52. pyridoxine 5''-phosphate oxidase, EC 1.4.3.5
   O2 + Pyridoxine phosphate => Hydrogen peroxide + Pyridoxal phosphate  (chloroplast)
   Genes: sll1440

53. porphobilinogen synthase, EC 4.2.1.24
   2 5-Aminolevulinate => 2 H2O + H+ + Porphobilinogen  (chloroplast)
   Genes: sll1994

54. hydroxymethylbilane synthase, EC 2.5.1.61
   H2O + 4 Porphobilinogen => 4 H+ + 4 Ammonia + Hydroxymethylbilane  (chloroplast)
   Genes: slr1887

55. uroporphyrinogen-III synthase, EC 4.2.1.75
   Hydroxymethylbilane => H2O + Uroporphyrinogen III  (chloroplast)
   Genes: sll0166

56. uroporphyrinogen methyltransferase, EC 2.1.1.107
   2 S-Adenosyl-L-methionine + Uroporphyrinogen III => H+ + 2 S-Adenosyl-L-homocysteine + Precorrin 2  (chloroplast)
   Genes: sll0378

57. uroporphyrinogen decarboxylase (uroporphyrinogen III), EC 4.1.1.37
   4 H+ + Uroporphyrinogen III => 4 CO2 + Coproporphyrinogen III  (chloroplast)
   Genes: slr0536

58. coproporphyrinogen oxidase (O2 required), EC 1.3.3.3
   2 H+ + O2 + Coproporphyrinogen III => 2 H2O + 2 CO2 + Protoporphyrinogen IX  (chloroplast)
   Genes: sll1185

59. protoporphyrinogen oxidase (aerobic), EC 1.3.3.4
   1.5 O2 + Protoporphyrinogen IX => 3 H2O + Protoporphyrin  (chloroplast)
   Genes: sll1237 or slr1790

60. Ferrochelatase, EC 4.99.1.1
   Fe2+ + Protoporphyrin => 2 H+ + Heme  (chloroplast)
   Genes: slr0839

61. Oxygen Independent coproporphyrinogen-III oxidase, EC 1.3.99.22
   2 S-Adenosyl-L-methionine + Coproporphyrinogen III => 2 CO2 + 2 L-Methionine + 2 5''-Deoxyadenosine + Protoporphyrinogen IX  (chloroplast)
   Genes: sll1876 or sll1917

62. phosphopantothenoylcysteine decarboxylase, EC 4.1.1.36
   H+ + (R)-4''-Phosphopantothenoyl-L-cysteine => CO2 + Pantetheine 4''-phosphate  (chloroplast)
   Genes: sll0250

63. pyridoxamine 5'-phosphate oxidase, EC 1.4.3.5
   H2O + O2 + Pyridoxamine 5-phosphate => Ammonia + Hydrogen peroxide + Pyridoxal phosphate  (chloroplast)
   Genes: sll1440

64. thiamine kinase, EC 2.7.1.89
   Adenosine triphosphate + Thiamin => H+ + Adenosine diphosphate + Thiamin monophosphate  (chloroplast)

65. thiamine-phosphate diphosphorylase, EC 2.5.1.3
   H+ + 2-Methyl-4-amino-5-hydroxymethylpyrimidine diphosphate + 4-Methyl-5-(2-phosphoethyl)thiazole => Diphosphate + Thiamin monophosphate  (chloroplast)
   Genes: sll0635

Genes: slr0216, slr0887, slr1979, slr0618, slr0636, slr0917, slr0066, sll0892, sll1641, sll0631, slr1364, sll0711, sll1185, sll1876, sll1917, sll1894, slr2026, sll1612, slr0739, sll1076, slr0787, slr0920, slr0553, sll0019, sll1945, slr0839, slr1882, slr0990, slr1808, sll0179, slr1238, slr0426, sll1898, sll1899, slr1887, sll0603, slr0817, sll1556, slr1542, slr0951, slr0526, sll1415, slr0400, slr0936, sll0936, slr1099, sll1249, sll1440, sll0400, slr0812, sll1994, sll0250, sll1237, slr1790, sll0622, sll1282, sll0300, slr0492, sll0409, sll0635, sll0378, sll0166, slr0536

Subsystem: Cofactor and Prosthetic Group Biosynthesis